Propanoate metabolism in Aquifex aeolicus (strain VF5)
Subsystem of Path2Models BMID000000141549, a genome-scale metabolic model of Aquifex aeolicus (strain VF5). It holds 7 reactions and 17 genes.
The model assigns no subsystems; reactions are grouped by the KEGG pathway of their KEGG reaction, so a group may be only a fragment of its pathway. Arrows are two-way because the pipeline did not curate directions.

reaction | equation | compartment | EC | gene rule | PMID
Propane-1,3-diol:NAD+ 1-oxidoreductase | H(+) + NADH(2-) + propanal ⇌ propan-1-ol + NAD(+) | intracellular | 1.1.1.1, 1.1.1.202 | aq_1145 or MetaCyc_GJBH_886_MONOMER or MetaCyc_GJBH_977_MONOMER | -
Acetyl-CoA:carbon-dioxide ligase (ADP-forming) | H(+) + malonyl-CoA(5-) + ADP + phosphate ⇌ acetyl-CoA(4-) + ATP + bicarbonate | intracellular | 6.4.1.2 | aq_1206 or aq_1363 or aq_1664 or aq_445 | -
Propionyladenylate:CoA propionyltransferase | H(+) + AMP + propionyl-CoA(4-) ⇌ CoA + propanoyl-AMP(1-) | intracellular | 6.2.1.1, 6.2.1.17 | aq_2103 or aq_2104 | -
ATP:propanoate adenylyltransferase | H(+) + ATP + propionate ⇌ diphosphate(3-) + propanoyl-AMP(1-) | intracellular | 2.8.3.1, 6.2.1.1, 6.2.1.17 | aq_2103 or aq_2104 | -
2-oxobutanoate:ferredoxin 2-oxidoreductase (CoA-propanoylating) | 2 H(+) + CO(2) + 2 reduced ferredoxin + propionyl-CoA(4-) ⇌ CoA + 2-oxobutanoate + 2 oxidized ferredoxin | intracellular | 1.2.7.1, 1.2.7.2 | aq_1167 or aq_1168 or aq_1169 or aq_1195 or aq_1196 or aq_1200 | -
Succinate:CoA ligase (ADP-forming) | ADP + phosphate + succinyl-CoA(5-) ⇌ CoA + succinate(2-) + ATP | intracellular | 6.2.1.4, 6.2.1.5 | aq_1620 or aq_1622 | -
Succinate:CoA ligase (GDP-forming) | H(+) + CoA + succinate(2-) + GTP ⇌ GDP(2-) + phosphate + succinyl-CoA(5-) | intracellular | 6.2.1.4 | aq_1620 or aq_1622 | -